Metabolic pathways - Treponema socranskii subsp. buccale (part 3 of 4)
KEGG pathway tsk01100
Organism: Treponema socranskii subsp. buccale (Prokaryotes > Bacteria > Spirochaetota > Treponema)
Genes are placed on KEGG's reference pathway by orthology. The organism may not use every step.

Further reactions
  6-(Hydroxymethyl)-7,8-dihydropterin <=> 6-Hydroxymethyl-7,8-dihydropterin diphosphate. ATP + 6-(Hydroxymethyl)-7,8-dihydropterin <=> AMP + 6-Hydroxymethyl-7,8-dihydropterin diphosphate (R03503, EC 2.7.6.3). Catalysed by 2-amino-4-hydroxy-6-hydroxymethyldihydropteridine diphosphokinase: folK (HRI97_04520).
  6-(Hydroxymethyl)-7,8-dihydropterin <=> Dihydropteroate. 6-(Hydroxymethyl)-7,8-dihydropterin + 4-Aminobenzoate <=> Dihydropteroate + H2O (R03066, EC 2.5.1.15). Catalysed by dihydropteroate synthase: folP (HRI97_08400).
  6-Hydroxymethyl-7,8-dihydropterin diphosphate <=> Dihydropteroate. 6-Hydroxymethyl-7,8-dihydropterin diphosphate + 4-Aminobenzoate <=> Diphosphate + Dihydropteroate (R03067, EC 2.5.1.15). Catalysed by dihydropteroate synthase: folP.
  Dihydropteroate <=> Dihydrofolate. ATP + Dihydropteroate + L-Glutamate <=> ADP + Orthophosphate + Dihydrofolate (R02237, EC 6.3.2.12, 6.3.2.17). Catalysed by dihydrofolate synthase / folylpolyglutamate synthase: HRI97_04215.
  L-Methionine <=> S-Adenosyl-L-methionine. Orthophosphate + Diphosphate + S-Adenosyl-L-methionine <=> ATP + L-Methionine + H2O (R00177, EC 2.5.1.6). Catalysed by S-adenosylmethionine synthetase: HRI97_01630.
  5'-Methylthioadenosine <=> 5-Methylthio-D-ribose. 5'-Methylthioadenosine + H2O <=> Adenine + 5-Methylthio-D-ribose (R01401, EC 3.2.2.9). Catalysed by adenosylhomocysteine nucleosidase: HRI97_08540.
  5-Methylthio-D-ribose <=> S-Methyl-5-thio-D-ribose 1-phosphate. ATP + 5-Methylthio-D-ribose <=> ADP + S-Methyl-5-thio-D-ribose 1-phosphate (R04143, EC 2.7.1.100). Catalysed by 5-methylthioribose kinase: HRI97_04255, HRI97_07190.
  S-Methyl-5-thio-D-ribose 1-phosphate <=> S-Methyl-5-thio-D-ribulose 1-phosphate (R04420, EC 5.3.1.23). Catalysed by methylthioribose-1-phosphate isomerase: HRI97_04250, mtnA (HRI97_07185).
  L-Lysine <=> D-Lysine (R00460, EC 5.1.1.10). Catalysed by amino-acid racemase: HRI97_00865.
  D-Glycerate <=> 2-Phospho-D-glycerate. D-Glycerate + ATP <=> 2-Phospho-D-glycerate + ADP (R08572, EC 2.7.1.165). Catalysed by glycerate 2-kinase: HRI97_08685.
  L-Glutamate <=> L-Glutamyl-tRNA(Glu). tRNA(Glu) + L-Glutamate + ATP <=> L-Glutamyl-tRNA(Glu) + Diphosphate + AMP (R05578, EC 6.1.1.17). Catalysed by glutamyl-tRNA synthetase: HRI97_01080.
  2-Phosphoglycolate <=> Glycolate. 2-Phosphoglycolate + H2O <=> Glycolate + Orthophosphate (R01334, EC 3.1.3.18). Catalysed by phosphoglycolate phosphatase: HRI97_02990.
  Uridine <=> alpha-D-Ribose 1-phosphate. Uridine + Orthophosphate <=> Uracil + alpha-D-Ribose 1-phosphate (R01876, EC 2.4.2.2). Catalysed by pyrimidine-nucleoside phosphorylase: HRI97_05565.
  Guanosine <=> alpha-D-Ribose 1-phosphate. Guanosine + Orthophosphate <=> Guanine + alpha-D-Ribose 1-phosphate (R02147, EC 2.4.2.1). Catalysed by purine-nucleoside phosphorylase: deoD (HRI97_06685).
  D-Ribulose 1-phosphate <=> Glycerone phosphate. D-Ribulose 1-phosphate <=> Glycerone phosphate + Glycolaldehyde (R12696, EC 4.1.2.17). Catalysed by L-fuculose-phosphate aldolase: HRI97_04245.
  Adenylyl-[sulfur-carrier protein] <=> Thiocarboxy-[sulfur-carrier protein]. [Enzyme]-S-sulfanylcysteine + Adenylyl-[sulfur-carrier protein] + Reduced acceptor <=> AMP + Thiocarboxy-[sulfur-carrier protein] + [Enzyme]-cysteine + Acceptor (R07461, EC 2.8.1.4). Catalysed by tRNA uracil 4-sulfurtransferase: thiI (HRI97_08350).
  beta-D-Glucuronoside <=> D-Glucuronate. H2O + beta-D-Glucuronoside <=> D-Glucuronate + Alcohol (R01478, EC 3.2.1.31). Catalysed by beta-glucuronidase: HRI97_04370.
  D-Xylulose <=> D-Xylulose 5-phosphate. ATP + D-Xylulose <=> ADP + D-Xylulose 5-phosphate (R01639, EC 2.7.1.17). Catalysed by xylulokinase: xylB (HRI97_12435).
  (GlcA)2 (GlcNAc)1 (S)1 <=> (GlcA)1 (GlcNAc)1 (S)1. G13040 + H2O <=> G09660 + D-Glucuronate (R07818, EC 3.2.1.31). Catalysed by beta-glucuronidase: HRI97_04370.
  (3S)-3-Hydroxyadipyl-CoA <=> 3-Oxoadipyl-CoA. (3S)-3-Hydroxyadipyl-CoA + NAD+ <=> 3-Oxoadipyl-CoA + NADH + H+ (R06941, EC 1.1.1.157). Catalysed by 3-hydroxybutyryl-CoA dehydrogenase: HRI97_05135.
  Nicotinate D-ribonucleotide <=> Deamino-NAD+. ATP + Nicotinate D-ribonucleotide <=> Diphosphate + Deamino-NAD+ (R03005, EC 2.7.7.18). Catalysed by nicotinate-nucleotide adenylyltransferase: nadD (HRI97_02930).
  Deamino-NAD+ <=> NAD+. ATP + Deamino-NAD+ + L-Glutamine + H2O <=> AMP + Diphosphate + NAD+ + L-Glutamate (R00257, EC 6.3.5.1). Catalysed by NAD+ synthase (glutamine-hydrolysing): HRI97_07770.
  Oxaloacetate + Propanoyl-CoA <=> 2-Methylcitrate. 2-Methylcitrate + CoA <=> Propanoyl-CoA + Oxaloacetate + H2O (R00931, EC 2.3.3.5). Catalysed by 2-methylcitrate synthase: HRI97_05040.
  (Z)-But-2-ene-1,2,3-tricarboxylate <=> (2S,3R)-3-Hydroxybutane-1,2,3-tricarboxylate. (2S,3R)-3-Hydroxybutane-1,2,3-tricarboxylate <=> (Z)-But-2-ene-1,2,3-tricarboxylate + H2O (R04425, EC 4.2.1.99). Catalysed by aconitate hydratase A / 2-methylisocitrate dehydratase: HRI97_04235.
  L-Leucine <=> 4-Methyl-2-oxopentanoate. L-Leucine + 2-Oxoglutarate <=> 4-Methyl-2-oxopentanoate + L-Glutamate (R01090, EC 2.6.1.42). Catalysed by branched-chain amino acid aminotransferase: HRI97_03700.
  D-Fructose 6-phosphate <=> D-Mannose 6-phosphate. D-Mannose 6-phosphate <=> D-Fructose 6-phosphate (R00772, EC 5.3.1.8). Catalysed by mannose-6-phosphate isomerase: HRI97_03110.
  Oxaloacetate <=> L-Aspartate. L-Aspartate + 2-Oxoglutarate <=> Oxaloacetate + L-Glutamate (R00355, EC 2.6.1.1). Catalysed by aspartate aminotransferase: HRI97_05740.
  Coenzyme M 7-mercaptoheptanoylthreonine-phosphate heterodisulfide <=> Coenzyme B + Coenzyme M. Coenzyme B + Coenzyme M + 2 Oxidized ferredoxin <=> Coenzyme M 7-mercaptoheptanoylthreonine-phosphate heterodisulfide + 2 Reduced ferredoxin + 2 H+ (R11931, EC 1.8.7.3). Catalysed by heterodisulfide reductase subunit A2: HRI97_05890.
  Coenzyme M 7-mercaptoheptanoylthreonine-phosphate heterodisulfide <=> Coenzyme B + Coenzyme M. Coenzyme B + Coenzyme M + 2 Coenzyme F420 + 2 Reduced ferredoxin + 2 H+ <=> Coenzyme M 7-mercaptoheptanoylthreonine-phosphate heterodisulfide + 2 Reduced coenzyme F420 + 2 Oxidized ferredoxin (R11928, EC 1.8.98.4). Catalysed by heterodisulfide reductase subunit A2: HRI97_05890.
  Coenzyme M 7-mercaptoheptanoylthreonine-phosphate heterodisulfide <=> Coenzyme B + Coenzyme M. Coenzyme B + Coenzyme M + 2 Reduced ferredoxin + 2 H+ <=> Coenzyme M 7-mercaptoheptanoylthreonine-phosphate heterodisulfide + 2 Oxidized ferredoxin + 2 Hydrogen (R11943, EC 1.8.98.5). Catalysed by heterodisulfide reductase subunit A2: HRI97_05890; F420-non-reducing hydrogenase iron-sulfur subunit: HRI97_05885.
  Coenzyme M 7-mercaptoheptanoylthreonine-phosphate heterodisulfide <=> Coenzyme B + Coenzyme M. Coenzyme B + Coenzyme M + 2 Reduced ferredoxin + 2 CO2 + 2 H+ <=> Coenzyme M 7-mercaptoheptanoylthreonine-phosphate heterodisulfide + 2 Oxidized ferredoxin + 2 Formate (R11944, EC 1.8.98.6). Catalysed by heterodisulfide reductase subunit A2: HRI97_05890; F420-non-reducing hydrogenase iron-sulfur subunit: HRI97_05885.
  Anthraniloyl-CoA <=> 2-Methylquinolin-4-ol. Anthraniloyl-CoA + 2 Malonyl-CoA <=> 2-Methylquinolin-4-ol + 3 CO2 + 3 CoA (R12049, EC 2.3.1.-). Catalysed by acyl carrier protein: acpP (HRI97_05835), HRI97_11895, HRI97_11900.
  2-Dehydropantoate <=> (R)-Pantoate. (R)-Pantoate + NADP+ <=> 2-Dehydropantoate + NADPH + H+ (R02472, EC 1.1.1.169). Catalysed by 2-dehydropantoate 2-reductase: HRI97_00580.
  Pantetheine 4'-phosphate <=> Dephospho-CoA. ATP + Pantetheine 4'-phosphate <=> Diphosphate + Dephospho-CoA (R03035, EC 2.7.7.3). Catalysed by pantetheine-phosphate adenylyltransferase: coaD (HRI97_05825).
  Nitrogen <=> Ammonia. 16 ATP + Nitrogen + 8 Reduced ferredoxin + 8 H+ + 16 H2O <=> 16 Orthophosphate + 16 ADP + 8 Oxidized ferredoxin + 2 Ammonia + Hydrogen (R05185, EC 1.18.6.1). Catalysed by nitrogenase iron protein NifH: HRI97_06915.
  2,3,4,5-Tetrahydrodipicolinate <=> LL-2,6-Diaminoheptanedioate. LL-2,6-Diaminoheptanedioate + 2-Oxoglutarate <=> 2,3,4,5-Tetrahydrodipicolinate + L-Glutamate + H2O (R07613, EC 2.6.1.83). Catalysed by LL-diaminopimelate aminotransferase: HRI97_01005.
  Acetate <=> Acetyl-CoA. ATP + Acetate + CoA <=> AMP + Diphosphate + Acetyl-CoA (R00235, EC 6.2.1.1). Catalysed by acetyl-CoA synthetase: HRI97_01920.
  2-Oxo-3-hydroxy-4-phosphobutanoate <=> O-Phospho-4-hydroxy-L-threonine. O-Phospho-4-hydroxy-L-threonine + 2-Oxoglutarate <=> 2-Oxo-3-hydroxy-4-phosphobutanoate + L-Glutamate (R05085, EC 2.6.1.52). Catalysed by phosphoserine aminotransferase: serC.
  Phosphoenolpyruvate <=> 3-Phosphonopyruvate (R00661, EC 5.4.2.9). Catalysed by phosphoenolpyruvate phosphomutase / 2-hydroxyethylphosphonate cytidylyltransferase: aepX (HRI97_05665).
  3-Phosphonopyruvate <=> Phosphonoacetaldehyde. 3-Phosphonopyruvate <=> Phosphonoacetaldehyde + CO2 (R04053, EC 4.1.1.82). Catalysed by phosphonopyruvate decarboxylase: aepY (HRI97_05660).
  2-Hydroxyethylphosphonate <=> Cytidine 5'-{[hydroxy(2-hydroxyethyl)phosphonoyl]phosphate}. 2-Hydroxyethylphosphonate + CTP <=> Cytidine 5'-{[hydroxy(2-hydroxyethyl)phosphonoyl]phosphate} + Diphosphate (R12498, EC 2.7.7.104). Catalysed by phosphoenolpyruvate phosphomutase / 2-hydroxyethylphosphonate cytidylyltransferase: aepX.
  Inosine <=> Hypoxanthine. Inosine + Orthophosphate <=> Hypoxanthine + alpha-D-Ribose 1-phosphate (R01863, EC 2.4.2.1). Catalysed by purine-nucleoside phosphorylase: deoD.
  Thiamin monophosphate <=> Thiamine. Thiamin monophosphate + H2O <=> Thiamine + Orthophosphate (R02135, EC 3.1.3.100). Catalysed by ribosome biogenesis GTPase / thiamine phosphate phosphatase: rsgA (HRI97_06960).
  Carbamoyl phosphate <=> N-Carbamoyl-L-aspartate. Carbamoyl phosphate + L-Aspartate <=> Orthophosphate + N-Carbamoyl-L-aspartate (R01397, EC 2.1.3.2). Catalysed by aspartate carbamoyltransferase catalytic subunit: pyrB (HRI97_08195); aspartate carbamoyltransferase regulatory subunit: HRI97_08190.
  Orotate + 5-Phospho-alpha-D-ribose 1-diphosphate <=> Orotidine 5'-phosphate. Orotidine 5'-phosphate + Diphosphate <=> Orotate + 5-Phospho-alpha-D-ribose 1-diphosphate (R01870, EC 2.4.2.10). Catalysed by orotate phosphoribosyltransferase: pyrE (HRI97_12095).
  Orotidine 5'-phosphate <=> UMP. Orotidine 5'-phosphate <=> UMP + CO2 (R00965, EC 4.1.1.23). Catalysed by orotidine-5'-phosphate decarboxylase: pyrF (HRI97_00715).
  L-Histidine <=> Urocanate. L-Histidine <=> Urocanate + Ammonia (R01168, EC 4.3.1.3). Catalysed by histidine ammonia-lyase: HRI97_11695.
  S-Adenosyl-L-homocysteine <=> S-Ribosyl-L-homocysteine. S-Adenosyl-L-homocysteine + H2O <=> S-Ribosyl-L-homocysteine + Adenine (R00194, EC 3.2.2.9). Catalysed by adenosylhomocysteine nucleosidase: HRI97_08540.
  UDP-N-acetyl-alpha-D-glucosamine <=> UDP-N-acetyl-3-(1-carboxyvinyl)-D-glucosamine. Phosphoenolpyruvate + UDP-N-acetyl-alpha-D-glucosamine <=> UDP-N-acetyl-3-(1-carboxyvinyl)-D-glucosamine + Orthophosphate (R00660, EC 2.5.1.7). Catalysed by UDP-N-acetylglucosamine 1-carboxyvinyltransferase: murA (HRI97_02105).
  UDP-N-acetyl-3-(1-carboxyvinyl)-D-glucosamine <=> UDP-N-acetylmuramate. UDP-N-acetylmuramate + NAD+ <=> UDP-N-acetyl-3-(1-carboxyvinyl)-D-glucosamine + NADH + H+ (R03191, EC 1.3.1.98). Catalysed by UDP-N-acetylmuramate dehydrogenase: murB (HRI97_01815).
  UDP-N-acetyl-3-(1-carboxyvinyl)-D-glucosamine <=> UDP-N-acetylmuramate. UDP-N-acetylmuramate + NADP+ <=> UDP-N-acetyl-3-(1-carboxyvinyl)-D-glucosamine + NADPH + H+ (R03192, EC 1.3.1.98). Catalysed by UDP-N-acetylmuramate dehydrogenase: murB.
  L-Arginine <=> L-Ornithine + Urea. L-Arginine + H2O <=> L-Ornithine + Urea (R00551, EC 3.5.3.1). Catalysed by arginase: rocF (HRI97_12345).
  Sedoheptulose 7-phosphate <=> D-glycero-beta-D-manno-Heptose 7-phosphate (R05645, EC 5.3.1.28). Catalysed by D-sedoheptulose 7-phosphate isomerase: HRI97_05645.
  L-Tyrosine <=> 3-(4-Hydroxyphenyl)pyruvate. L-Tyrosine + 2-Oxoglutarate <=> 3-(4-Hydroxyphenyl)pyruvate + L-Glutamate (R00734, EC 2.6.1.1, 2.6.1.9). Catalysed by histidinol-phosphate aminotransferase: HRI97_10245; aspartate aminotransferase: HRI97_05740.
  D-Galacturonate <=> D-Tagaturonate (R01983, EC 5.3.1.12). Catalysed by glucuronate isomerase: uxaC.
  UDP-N-acetyl-2-amino-2-deoxy-D-glucuronate <=> UDP-2-acetamido-2-deoxy-alpha-D-ribo-hex-3-uluronate. UDP-N-acetyl-2-amino-2-deoxy-D-glucuronate + NAD+ <=> UDP-2-acetamido-2-deoxy-alpha-D-ribo-hex-3-uluronate + NADH + H+ (R10140, EC 1.1.1.335). Catalysed by UDP-N-acetyl-2-amino-2-deoxyglucuronate dehydrogenase: HRI97_02965.
  1-Acyl-sn-glycerol 3-phosphate <=> Phosphatidate. Phosphatidate + CoA <=> 1-Acyl-sn-glycerol 3-phosphate + Acyl-CoA (R02241, EC 2.3.1.51). Catalysed by 1-acyl-sn-glycerol-3-phosphate acyltransferase: HRI97_09795.
  (S)-1-Pyrroline-5-carboxylate <=> L-Proline. L-Proline + NAD+ <=> (S)-1-Pyrroline-5-carboxylate + NADH + H+ (R01248, EC 1.5.1.2). Catalysed by pyrroline-5-carboxylate reductase: proC.
  Chorismate <=> Prephenate (R01715, EC 5.4.99.5). Catalysed by chorismate mutase: HRI97_06035.
  Phenylpyruvate <=> L-Phenylalanine. L-Phenylalanine + 2-Oxoglutarate <=> Phenylpyruvate + L-Glutamate (R00694, EC 2.6.1.1, 2.6.1.9). Catalysed by histidinol-phosphate aminotransferase: HRI97_10245; aspartate aminotransferase: HRI97_05740.
  alpha-D-Glucose 6-phosphate <=> D-Glucose 1-phosphate. D-Glucose 1-phosphate <=> alpha-D-Glucose 6-phosphate (R00959, EC 5.4.2.2). Catalysed by phosphoglucomutase: HRI97_06520, HRI97_06525.
  Phosphatidate <=> CDP-diacylglycerol. CTP + Phosphatidate <=> Diphosphate + CDP-diacylglycerol (R01799, EC 2.7.7.41). Catalysed by phosphatidate cytidylyltransferase: HRI97_05775.
  L-Ornithine <=> D-Ornithine (R00672, EC 5.1.1.10). Catalysed by amino-acid racemase: HRI97_00865.
  Hexadecanoic acid <=> Palmitoyl-CoA. ATP + Hexadecanoic acid + CoA <=> AMP + Palmitoyl-CoA + Diphosphate (R01280, EC 6.2.1.3). Catalysed by long-chain-fatty-acid---CoA ligase: HRI97_02405, HRI97_04530, HRI97_11520.
  D-Ribose 5-phosphate <=> 5-Phospho-alpha-D-ribose 1-diphosphate. ATP + D-Ribose 5-phosphate <=> AMP + 5-Phospho-alpha-D-ribose 1-diphosphate (R01049, EC 2.7.6.1). Catalysed by ribose-phosphate pyrophosphokinase: prs (HRI97_09720).
  Malonyl-[acyl-carrier protein] + Hexadecanoyl-[acp] <=> 3-Oxostearoyl-[acp]. Hexadecanoyl-[acp] + Malonyl-[acyl-carrier protein] <=> 3-Oxostearoyl-[acp] + Acyl-carrier protein + CO2 (R07762, EC 2.3.1.179, 2.3.1.41). Catalysed by 3-oxoacyl-[acyl-carrier-protein] synthase I: HRI97_11720; 3-oxoacyl-[acyl-carrier-protein] synthase II: fabF, HRI97_11705.
  3-Oxostearoyl-[acp] <=> (3R)-3-Hydroxyoctadecanoyl-[acyl-carrier protein]. 3-Oxostearoyl-[acp] + NADPH + H+ <=> (3R)-3-Hydroxyoctadecanoyl-[acyl-carrier protein] + NADP+ (R07763, EC 1.1.1.100). Catalysed by 3-oxoacyl-[acyl-carrier protein] reductase: fabG.
  (3R)-3-Hydroxyoctadecanoyl-[acyl-carrier protein] <=> (2E)-Octadecenoyl-[acp]. (3R)-3-Hydroxyoctadecanoyl-[acyl-carrier protein] <=> (2E)-Octadecenoyl-[acp] + H2O (R07764, EC 2.3.1.-, 4.2.1.-). Catalysed by 3-hydroxyacyl-[acyl-carrier-protein] dehydratase: fabZ.
  CoA <=> Acyl-carrier protein. CoA + Apo-[acyl-carrier protein] <=> Adenosine 3',5'-bisphosphate + Acyl-carrier protein (R01625, EC 2.7.8.7). Catalysed by holo-[acyl-carrier protein] synthase: acpS (HRI97_08385).
  Acetoacetyl-CoA <=> (S)-3-Hydroxybutanoyl-CoA. (S)-3-Hydroxybutanoyl-CoA + NADP+ <=> Acetoacetyl-CoA + NADPH + H+ (R01976, EC 1.1.1.157). Catalysed by 3-hydroxybutyryl-CoA dehydrogenase: HRI97_05135.
  Crotonoyl-CoA <=> Butanoyl-CoA. Butanoyl-CoA + NAD+ <=> Crotonoyl-CoA + NADH + H+ (R01171, EC 1.3.1.44). Catalysed by enoyl-[acyl-carrier protein] reductase / trans-2-enoyl-CoA reductase (NAD+): HRI97_08200.
  Propanoyl-CoA <=> Propanoyl phosphate. Propanoyl-CoA + Orthophosphate <=> Propanoyl phosphate + CoA (R00921, EC 2.3.1.8). Catalysed by phosphate acetyltransferase: pta.
  L-Glutamate <=> L-Glutamine. L-Glutamine + H2O <=> L-Glutamate + Ammonia (R00256, EC 6.3.5.5). Catalysed by carbamoyl-phosphate synthase large subunit: carB.
  L-Glutamate <=> D-Glutamate (R00260, EC 5.1.1.3). Catalysed by glutamate racemase: murI (HRI97_11550).
  2-Oxoglutarate <=> L-Glutamate. 2 L-Glutamate + NADP+ <=> L-Glutamine + 2-Oxoglutarate + NADPH + H+ (R00114, EC 1.4.1.13). Catalysed by glutamate synthase (NADPH) small chain: gltA.
  (4R)-4-Hydroxy-2-oxoglutarate <=> L-erythro-4-Hydroxyglutamate. L-erythro-4-Hydroxyglutamate + 2-Oxoglutarate <=> (4R)-4-Hydroxy-2-oxoglutarate + L-Glutamate (R05052, EC 2.6.1.1). Catalysed by aspartate aminotransferase: HRI97_05740.
  Glycine <=> L-Threonine. L-Threonine <=> Glycine + Acetaldehyde (R00751, EC 4.1.2.48). Catalysed by threonine aldolase: HRI97_12550.
  Ammonia <=> Hydroxylamine. Ammonia + NAD+ + H2O <=> Hydroxylamine + NADH + H+ (R00143, EC 1.7.99.1). Catalysed by hydroxylamine reductase: hcp (HRI97_09085).
  Acetate <=> Acetyl adenylate. ATP + Acetate <=> Diphosphate + Acetyl adenylate (R00316, EC 6.2.1.1). Catalysed by acetyl-CoA synthetase: HRI97_01920.
  Acetyl adenylate <=> Acetyl-CoA. Acetyl adenylate + CoA <=> AMP + Acetyl-CoA (R00236, EC 6.2.1.1). Catalysed by acetyl-CoA synthetase: HRI97_01920.
  (S)-Lactate <=> (R)-Lactate (R01450, EC 5.1.2.1). Catalysed by lactate racemase: larA (HRI97_00845).
  Pyruvate <=> (S)-Lactate. (S)-Lactate + NAD+ <=> Pyruvate + NADH + H+ (R00703, EC 1.1.1.27). Catalysed by L-lactate dehydrogenase: HRI97_05910, HRI97_08690.
  Pyruvate <=> L-Cysteine. L-Cysteine + H2O <=> Hydrogen sulfide + Pyruvate + Ammonia (R00782, EC 4.4.1.13). Catalysed by cysteine-S-conjugate beta-lyase: HRI97_12140, HRI97_12330.
  L-Cystine <=> Thiocysteine. L-Cystine + H2O <=> Pyruvate + Ammonia + Thiocysteine (R02408, EC 4.4.1.13). Catalysed by cysteine-S-conjugate beta-lyase: HRI97_12140, HRI97_12330.
  L-Cysteate <=> 3-Sulfopyruvate. L-Cysteate + 2-Oxoglutarate <=> 3-Sulfopyruvate + L-Glutamate (R02433, EC 2.6.1.1). Catalysed by aspartate aminotransferase: HRI97_05740.
  D-Alanine <=> D-Alanyl-D-alanine. ATP + 2 D-Alanine <=> ADP + Orthophosphate + D-Alanyl-D-alanine (R01150, EC 6.3.2.4). Catalysed by D-alanine-D-alanine ligase: HRI97_08865.
  L-Cysteine <=> D-Cysteine (R00903, EC 5.1.1.10). Catalysed by amino-acid racemase: HRI97_00865.
  3-Sulfinylpyruvate <=> 3-Sulfino-L-alanine. 3-Sulfino-L-alanine + 2-Oxoglutarate <=> 3-Sulfinylpyruvate + L-Glutamate (R02619, EC 2.6.1.1). Catalysed by aspartate aminotransferase: HRI97_05740.
  3-Sulfino-L-alanine <=> Sulfur dioxide. 3-Sulfino-L-alanine <=> L-Alanine + Sulfur dioxide (R00863, EC 4.1.1.12). Catalysed by aspartate 4-decarboxylase: HRI97_07595.
  L-Cysteine + [Enzyme]-cysteine <=> [Enzyme]-S-sulfanylcysteine. [Enzyme]-cysteine + L-Cysteine <=> [Enzyme]-S-sulfanylcysteine + L-Alanine (R07460, EC 2.8.1.7). Catalysed by cysteine desulfurase: HRI97_04405.
  Mercaptopyruvate <=> L-Cysteine. L-Cysteine + 2-Oxoglutarate <=> Mercaptopyruvate + Glutamate (R00896, EC 2.6.1.1). Catalysed by aspartate aminotransferase: HRI97_05740.
  Phosphoenolpyruvate <=> Pyruvate. Nucleoside triphosphate + Pyruvate <=> NDP + Phosphoenolpyruvate (R02320, EC 2.7.1.40). Catalysed by pyruvate kinase: pyk.
  Oxaloacetate <=> Pyruvate. Oxaloacetate + 2 Sodium cation <=> Pyruvate + CO2 + 2 Sodium cation (R12212, EC 7.2.4.2). Catalysed by oxaloacetate decarboxylase (Na+ extruding) subunit alpha: oadA (HRI97_07090); carboxybiotin decarboxylase: HRI97_07085.
  L-Glutamine <=> D-Glutamine (R00579, EC 5.1.1.10). Catalysed by amino-acid racemase: HRI97_00865.
  (S)-Malate <=> (S)-Lactate. (S)-Malate <=> (S)-Lactate + CO2 (R11074, EC 4.1.1.101). Catalysed by malolactic enzyme: HRI97_05460.
  Glycerone phosphate <=> Methylglyoxal. Glycerone phosphate <=> Methylglyoxal + Orthophosphate (R01016, EC 4.2.3.3). Catalysed by methylglyoxal synthase: HRI97_10410.
  2-Deoxy-5-keto-D-gluconic acid 6-phosphate <=> 2-Deoxy-5-keto-D-gluconic acid. 2-Deoxy-5-keto-D-gluconic acid + ATP <=> 2-Deoxy-5-keto-D-gluconic acid 6-phosphate + ADP (R05661, EC 2.7.1.92). Catalysed by 5-dehydro-2-deoxygluconokinase: iolC (HRI97_03450).
  Guanosine 3'-diphosphate 5'-triphosphate <=> Guanosine 3',5'-bis(diphosphate). Guanosine 3'-diphosphate 5'-triphosphate + H2O <=> Guanosine 3',5'-bis(diphosphate) + Orthophosphate (R03409, EC 3.6.1.11, 3.6.1.40). Catalysed by exopolyphosphatase / guanosine-5'-triphosphate,3'-diphosphate pyrophosphatase: HRI97_11830.
  GDP <=> GTP. GTP + Pyruvate <=> GDP + Phosphoenolpyruvate (R00430, EC 2.7.1.40). Catalysed by pyruvate kinase: pyk.
  GTP <=> 3',5'-Cyclic GMP. GTP <=> 3',5'-Cyclic GMP + Diphosphate (R00434, EC 4.6.1.1). Catalysed by adenylate cyclase: HRI97_05845.
  Xanthosine <=> Xanthine. Xanthosine + Orthophosphate <=> Xanthine + alpha-D-Ribose 1-phosphate (R02297, EC 2.4.2.1). Catalysed by purine-nucleoside phosphorylase: deoD.
  dGTP <=> dGMP. dGTP + H2O <=> dGMP + Diphosphate (R01855, EC 3.6.1.-). Catalysed by XTP/dITP diphosphohydrolase: rdgB (HRI97_05125).
  Deoxyguanosine <=> Guanine. Deoxyguanosine + Orthophosphate <=> Guanine + 2-Deoxy-D-ribose 1-phosphate (R01969, EC 2.4.2.1). Catalysed by purine-nucleoside phosphorylase: deoD.
  GTP <=> dGTP. GTP + Formate <=> dGTP + CO2 + H2O (R11633, EC 1.1.98.6). Catalysed by ribonucleoside-triphosphate reductase (formate): nrdD (HRI97_04095), HRI97_05170.
  Tetrahydrofolate <=> 5,10-Methenyltetrahydrofolate. 5'-Phosphoribosylglycinamide + 5,10-Methenyltetrahydrofolate + H2O <=> 5'-Phosphoribosyl-N-formylglycinamide + Tetrahydrofolate (R04326, EC 2.1.2.2). Catalysed by phosphoribosylglycinamide formyltransferase 1: purN.
  L-Methionine <=> Methanethiol. O-Acetyl-L-homoserine + Methanethiol <=> L-Methionine + Acetate (R00651, EC 2.5.1.49). Catalysed by O-acetylhomoserine (thiol)-lyase: HRI97_02155.
  Adenosine <=> Adenine. Adenosine + Orthophosphate <=> Adenine + alpha-D-Ribose 1-phosphate (R01561, EC 2.4.2.1). Catalysed by purine-nucleoside phosphorylase: deoD.
  AMP <=> Adenine. AMP + Diphosphate <=> Adenine + 5-Phospho-alpha-D-ribose 1-diphosphate (R00190, EC 2.4.2.7). Catalysed by adenine phosphoribosyltransferase: HRI97_08835.
  ATP <=> 3',5'-Cyclic AMP. ATP <=> 3',5'-Cyclic AMP + Diphosphate (R00089, EC 4.6.1.1). Catalysed by adenylate cyclase: HRI97_05845.
  dATP <=> dADP. dATP + Pyruvate <=> dADP + Phosphoenolpyruvate (R01138, EC 2.7.1.40). Catalysed by pyruvate kinase: pyk.
  dADP <=> dAMP. ATP + dAMP <=> ADP + dADP (R01547, EC 2.7.4.3). Catalysed by adenylate kinase: HRI97_08680.
  Deoxyadenosine <=> Adenine. Deoxyadenosine + Orthophosphate <=> Adenine + 2-Deoxy-D-ribose 1-phosphate (R02557, EC 2.4.2.1). Catalysed by purine-nucleoside phosphorylase: deoD.
  ATP <=> dATP. ATP + Formate <=> dATP + CO2 + H2O (R11634, EC 1.1.98.6). Catalysed by ribonucleoside-triphosphate reductase (formate): nrdD, HRI97_05170.
  1-(5'-Phosphoribosyl)-5-amino-4-imidazolecarboxamide <=> 5-Amino-4-imidazolecarboxyamide. 1-(5'-Phosphoribosyl)-5-amino-4-imidazolecarboxamide + Diphosphate <=> 5-Amino-4-imidazolecarboxyamide + 5-Phospho-alpha-D-ribose 1-diphosphate (R04378, EC 2.4.2.7). Catalysed by adenine phosphoribosyltransferase: HRI97_08835.
  Hypoxanthine <=> Deoxyinosine. Deoxyinosine + Orthophosphate <=> Hypoxanthine + 2-Deoxy-D-ribose 1-phosphate (R02748, EC 2.4.2.1). Catalysed by purine-nucleoside phosphorylase: deoD.
  Dimethylallyl diphosphate <=> tRNA containing 6-isopentenyladenosine. Dimethylallyl diphosphate + tRNA adenine <=> Diphosphate + tRNA containing 6-isopentenyladenosine (R01122, EC 2.5.1.75). Catalysed by tRNA dimethylallyltransferase: miaA (HRI97_03620).
  D-Fructose <=> D-Fructose 6-phosphate. ATP + D-Fructose <=> ADP + D-Fructose 6-phosphate (R00760, EC 2.7.1.1, 2.7.1.4). Catalysed by hexokinase: HRI97_02590; fructokinase: HRI97_10025.
  D-Fructose 1-phosphate <=> Glycerone phosphate. D-Fructose 1-phosphate <=> Glycerone phosphate + D-Glyceraldehyde (R02568, EC 4.1.2.13). Catalysed by fructose-bisphosphate aldolase, class II: fba, HRI97_07610.
  alpha-D-Glucose <=> beta-D-Glucose (R01602, EC 5.1.3.3). Catalysed by aldose 1-epimerase: HRI97_07880.
  beta-D-Glucose <=> beta-D-Glucose 6-phosphate. ATP + beta-D-Glucose <=> ADP + beta-D-Glucose 6-phosphate (R01600, EC 2.7.1.1). Catalysed by hexokinase: HRI97_02590.
  CTP <=> CMP. CTP + H2O <=> CMP + Diphosphate (R00515, EC 3.6.1.-). Catalysed by nucleoside triphosphate pyrophosphatase: maf (HRI97_05800).
  Cytidine <=> Uridine. Cytidine + H2O <=> Uridine + Ammonia (R01878, EC 3.5.4.5). Catalysed by cytidine deaminase: HRI97_04155.
  Cytidine <=> Cytosine. Cytidine + Orthophosphate <=> Cytosine + alpha-D-Ribose 1-phosphate (R02296, EC 2.4.2.2). Catalysed by pyrimidine-nucleoside phosphorylase: HRI97_05565.
  CMP <=> Cytidine. ATP + Cytidine <=> ADP + CMP (R00513, EC 2.7.1.48). Catalysed by uridine kinase: HRI97_07395.
  CMP <=> Cytidine. UTP + Cytidine <=> UDP + CMP (R00516). Catalysed by uridine kinase: HRI97_07395.
  CMP <=> Cytidine. GTP + Cytidine <=> GDP + CMP (R00517, EC 2.7.1.48). Catalysed by uridine kinase: HRI97_07395.
  CMP <=> Cytidine. dATP + Cytidine <=> dADP + CMP (R01548). Catalysed by uridine kinase: HRI97_07395.
  CMP <=> Cytidine. dGTP + Cytidine <=> dGDP + CMP (R02091). Catalysed by uridine kinase: HRI97_07395.
  CMP <=> Cytidine. dCTP + Cytidine <=> dCDP + CMP (R02371). Catalysed by uridine kinase: HRI97_07395.
  CMP <=> Cytidine. dUTP + Cytidine <=> dUDP + CMP (R02372). Catalysed by uridine kinase: HRI97_07395.
  CDP <=> CMP. ATP + CMP <=> ADP + CDP (R00512, EC 2.7.4.25). Catalysed by CMP/dCMP kinase: HRI97_04075.
  dUDP <=> dUMP. ATP + dUMP <=> ADP + dUDP (R02098, EC 2.7.4.9). Catalysed by dTMP kinase: tmk.
  dUMP <=> dCMP. dCMP + H2O <=> dUMP + Ammonia (R01663, EC 3.5.4.12). Catalysed by dCMP deaminase: HRI97_05445.
  dUTP <=> UTP. UTP + Formate <=> dUTP + CO2 + H2O (R11635, EC 1.1.98.6). Catalysed by ribonucleoside-triphosphate reductase (formate): nrdD, HRI97_05170.
  CTP <=> dCTP. CTP + Formate <=> dCTP + CO2 + H2O (R11636, EC 1.1.98.6). Catalysed by ribonucleoside-triphosphate reductase (formate): nrdD, HRI97_05170.
  Glutaconyl-1-CoA <=> Crotonoyl-CoA. Glutaconyl-1-CoA <=> Crotonoyl-CoA + CO2 (R03028, EC 1.3.8.6, 7.2.4.5). Catalysed by carboxybiotin decarboxylase: HRI97_07085.
  L-Serine <=> D-Serine (R00589, EC 5.1.1.10). Catalysed by amino-acid racemase: HRI97_00865.
